AGORA2 Staphylococcus aureus M1255: Folate metabolism
Organism: Staphylococcus aureus M1255
24 reactions and 18 genes.

1. 4-amino-4-deoxychorismate synthase, EC 2.6.1.85
   chorismate + L-glutamine -> 4-amino-4-deoxychorismate + L-glutamate  (cytosol)
   Genes: 1158481.3.630_21.peg or 1158481.3.631_22.peg

2. 4-aminobenzoate synthase, EC 4.1.3.38
   4-amino-4-deoxychorismate -> 4-Aminobenzoate + proton + Pyruvate  (cytosol)
   Genes: 1158481.3.631_22.peg or 1158481.3.632.peg

3. dihydropteroate synthase, EC 2.5.1.15
   2-Amino-4-hydroxy-6-hydroxymethyl-7,8-dihydropteridine + 4-Aminobenzoate -> Dihydropteroate + Water  (cytosol)
   Genes: U7G_RS05435

4. dihydrofolate synthase, EC 6.3.2.12
   ATP + Dihydropteroate + L-glutamate -> ADP + 7,8-Dihydrofolate + proton + hydrogenphosphate  (cytosol)
   Genes: 1158481.3.1680_11_19.peg

5. dihydrofolate reductase, EC 1.5.1.3
   7,8-Dihydrofolate + Nicotinamide adenine dinucleotide phosphate <-> Folate + Nicotinamide adenine dinucleotide phosphate - reduced  (cytosol)
   Genes: U7G_RS10440

6. Dihydrofolate Reductase, EC 1.5.1.3
   7,8-Dihydrofolate + proton + Nicotinamide adenine dinucleotide phosphate - reduced <-> Nicotinamide adenine dinucleotide phosphate + 5,6,7,8-Tetrahydrofolate  (cytosol)
   Genes: 1158481.3.1376_12.peg

7. TetrahydrofolateL-glutamate gamma-ligase (ADP-forming), EC 6.3.2.17
   ATP + L-glutamate + 5,6,7,8-Tetrahydrofolate -> ADP + proton + hydrogenphosphate + Tetrahydrofolyl-[Glu](2)  (cytosol)
   Genes: 1158481.3.1680_11_19.peg

8. Formate-Tetrahydrofolate Ligase, EC 6.3.2.17
   ATP + Formate + 5,6,7,8-Tetrahydrofolate -> 10-Formyltetrahydrofolate + ADP + hydrogenphosphate  (cytosol)
   Genes: U7G_RS12415

9. Folylpolyglutamate Synthetase (10Fthf), EC 6.3.2.17
   10-Formyltetrahydrofolate + ATP + 4 L-glutamate -> 10-formyltetrahydrofolate-[Glu](5) + ADP + 3 Water + proton + hydrogenphosphate  (cytosol)
   Genes: U7G_RS12030 and U7G_RS12030

10. Methenyltetrahydrofolate Cyclohydrolase, EC 3.5.4.9
   Water + 5,10-Methenyltetrahydrofolate <-> 10-Formyltetrahydrofolate + proton  (cytosol)
   Genes: U7G_RS12415 or (U7G_RS08170 and U7G_RS08170)

11. dihydropteroate synthase, EC 2.5.1.15
   2-Amino-4-hydroxy-6-hydroxymethyl-7,8-dihydropteridine diphosphate + 4-Aminobenzoate -> Dihydropteroate + Diphosphate  (cytosol)
   Genes: 1158481.3.433.peg

12. alkaline phosphatase (Dihydroneopterin), EC 3.1.3.1
   7,8-dihydroneopterin 3-triphosphate(4-) + 3 Water -> Dihydroneopterin + 2 proton + 3 hydrogenphosphate  (cytosol)
   Genes: U7G_RS17295

13. dihydroneopterin aldolase, EC 4.1.2.25
   Dihydroneopterin -> 2-Amino-4-hydroxy-6-hydroxymethyl-7,8-dihydropteridine + glycolaldehyde  (cytosol)
   Genes: 1158481.3.434_7.peg

14. 2-amino-4-hydroxy-6-hydroxymethyldihydropteridine diphosphokinase, EC 2.7.6.3
   2-Amino-4-hydroxy-6-hydroxymethyl-7,8-dihydropteridine + ATP -> 2-Amino-4-hydroxy-6-hydroxymethyl-7,8-dihydropteridine diphosphate + AMP + proton  (cytosol)
   Genes: 1158481.3.435.peg

15. Meso-diaminopimelate D-dehydrogenase, EC 1.4.1.16
   meso-2,6-Diaminoheptanedioate + Water + Nicotinamide adenine dinucleotide phosphate <-> proton + L-2-Amino-6-oxopimelate + Nicotinamide adenine dinucleotide phosphate - reduced + Ammonium  (cytosol)
   Genes: 1158481.3.1351.peg

16. Dihydroneopterin triphosphate pyrophosphatase, EC 3.6.1.-
   7,8-dihydroneopterin 3-triphosphate(4-) + Water -> Dihydroneopterin monophosphate + proton + Diphosphate  (cytosol)

17. Dihydroneopterin monophosphate dephosphorylase, EC 3.6.1.-
   Dihydroneopterin monophosphate + Water -> Dihydroneopterin + hydrogenphosphate  (cytosol)

18. 5-Formethyltetrahydrofolate Cyclo-Ligase, EC 6.3.3.2
   5-formyltetrahydrofolate(2-) + ATP -> ADP + 5,10-Methenyltetrahydrofolate + hydrogenphosphate  (cytosol)
   Genes: U7G_RS11445

19. Methylenetetrahydrofolate Dehydrogenase (NADP), EC 1.5.1.5
   5,10-Methylenetetrahydrofolate + Nicotinamide adenine dinucleotide phosphate <-> 5,10-Methenyltetrahydrofolate + Nicotinamide adenine dinucleotide phosphate - reduced  (cytosol)
   Genes: U7G_RS08170 and U7G_RS08170

20. methylenetetrahydrofolate reductase NADPH2, EC 1.5.1.20
   5-Methyltetrahydrofolate + Nicotinamide adenine dinucleotide phosphate <-> 2 proton + 5,10-Methylenetetrahydrofolate + Nicotinamide adenine dinucleotide phosphate - reduced  (cytosol)
   Genes: U7G_RS04715

21. GTP 7, 8-8, 9-Dihydrolase, EC 3.5.4.16
   GTP + Water -> Formamidopyrimidine nucleoside triphosphate  (cytosol)
   Genes: U7G_RS05775

22. Formamidopyrimidine Nucleoside Triphosphate 7, 8-8, 9-Dihydrolase, EC 3.5.4.16
   Formamidopyrimidine nucleoside triphosphate + Water -> 2,5-Diaminopyrimidine nucleoside triphosphate + Formate + proton  (cytosol)
   Genes: U7G_RS05775

23. GTP 7, 8-8, 9-Dihydrolase, EC 3.5.4.16
   2,5-Diaminopyrimidine nucleoside triphosphate -> 2,5-Diamino-6-(5-triphosphoryl-3,4-trihydroxy-2-oxopentyl)- amino-4-oxopyrimidine  (cytosol)
   Genes: U7G_RS05775

24. 2-Amino-4-Hydroxy-6- (Erythro-1, 2, 3-Trihydroxypropyl) Dihydropteridine Triphosphate 7, 8-8, 9-Dihydrolase, EC 3.5.4.16
   7,8-dihydroneopterin 3-triphosphate(4-) + Water -> 2,5-Diamino-6-(5-triphosphoryl-3,4-trihydroxy-2-oxopentyl)- amino-4-oxopyrimidine  (cytosol)
   Genes: U7G_RS05775